One subsystem of Psychrobacter_sp_S40_bc35_testmultiplegenomes (TheMEMOLab/SalmonMicrobialGenomeAtlas_SMGA), a genome-scale metabolic model of an organism or community that the file does not name: 11 reactions and 11 genes.

- L-Aspartate 4-semialdehyde + Pyruvate -> 2,3-Dihydrodipicolinate + 2 H2O + H+ in the cytosol. dihydrodipicolinate synthase, encoded by Psychrobacter_sp._S40_bc35__testmultiplegenomes.RAST.CDS.1217.
- 2,3-Dihydrodipicolinate + H+ + NADPH -> NADP+ + 2,3,4,5-Tetrahydrodipicolinate in the cytosol. dihydrodipicolinate reductase (NADPH) (EC 1.3.1.26), encoded by Psychrobacter_sp._S40_bc35__testmultiplegenomes.RAST.CDS.1042.
- NAD+ + 2,3,4,5-Tetrahydrodipicolinate <-> 2,3-Dihydrodipicolinate + H+ + NADH in the cytosol. 2,3,4,5-Tetrahydrodipicolinate:NAD+ oxidoreductase, encoded by Psychrobacter_sp._S40_bc35__testmultiplegenomes.RAST.CDS.1042.
- H2O + Succinyl-CoA + 2,3,4,5-Tetrahydrodipicolinate -> CoA + N-Succinyl-2-L-amino-6-oxoheptanedioate in the cytosol. tetrahydrodipicolinate succinylase (EC 2.3.1.117), encoded by Psychrobacter_sp._S40_bc35__testmultiplegenomes.RAST.CDS.2072 or Psychrobacter_sp._S40_bc35__testmultiplegenomes.RAST.CDS.2073.
- 2-Oxoglutarate + N-Succinyl-LL-2,6-diaminoheptanedioate <-> L-glutamate + N-Succinyl-2-L-amino-6-oxoheptanedioate in the cytosol. succinyldiaminopimelate transaminase (EC 2.6.1.17), encoded by Psychrobacter_sp._S40_bc35__testmultiplegenomes.RAST.CDS.1600.
- L-2-Amino-6-oxopimelate -> H2O + H+ + 2,3,4,5-Tetrahydrodipicolinate in the cytosol. L-2-Amino-6-oxopimelate conversion to 2,3,4,5-Tetrahydrodipicolinate (spontaneous), no gene assigned.
- L-pipecolic acid + O2 -> Hydrogen peroxide + H+ + 1-piperideine-6-carboxylate in the cytosol. L-pipecolate oxidase (1.5.3.7), encoded by Psychrobacter_sp._S40_bc35__testmultiplegenomes.RAST.CDS.2238 or Psychrobacter_sp._S40_bc35__testmultiplegenomes.RAST.CDS.2239.
- H2O + N-Succinyl-LL-2,6-diaminoheptanedioate -> LL-2,6-Diaminoheptanedioate + Succinate in the cytosol. succinyl-diaminopimelate desuccinylase (EC 3.5.1.18), encoded by Psychrobacter_sp._S40_bc35__testmultiplegenomes.RAST.CDS.1768.
- LL-2,6-Diaminoheptanedioate <-> meso-2,6-Diaminoheptanedioate in the cytosol. diaminopimelate epimerase (EC 5.1.1.7), encoded by Psychrobacter_sp._S40_bc35__testmultiplegenomes.RAST.CDS.1316.
- meso-2,6-Diaminoheptanedioate + H+ -> CO2 + L-lysine in the cytosol. diaminopimelate decarboxylase (EC 4.1.1.20), encoded by Psychrobacter_sp._S40_bc35__testmultiplegenomes.RAST.CDS.1315.
- L-lysine <-> (3S)-3,6-Diaminohexanoate in the cytosol. Lysine 2,3-aminomutase (EC 5.4.3.2), encoded by Psychrobacter_sp._S40_bc35__testmultiplegenomes.RAST.CDS.279.

Subsystem: Lysine metabolism